One subsystem of Nostoc-punctiforme (paromita98/RECONSTRUCTION-OF-GENOME-SCALE-METABOLIC-MODEL), a genome-scale metabolic model of Nostoc punctiforme: 11 reactions.

1. L-tyrosine carboxy-lyase (tyramine-forming), EC 4.1.1.28, 4.1.1.25
   H+ + L-Tyrosine → CO2 + Tyramine  (cytosol)
   KEGG R00736; MetaNetX MNXR104990

2. S-Adenosyl-L-methionine:catechol O-methyltransferase, EC 2.1.1.6
   Catechol + S-Adenosyl-L-methionine ⇌ H+ + S-Adenosyl-homocysteine + Guaiacol  (cytosol)
   KEGG R00827, R07330; MetaNetX MNXR106709

3. S-Adenosyl-L-methionine:catechol O-methyltransferase, EC 2.1.1.6
   S-Adenosyl-L-methionine + Arterenol ⇌ H+ + S-Adenosyl-homocysteine + L-Normetanephrine  (cytosol)
   KEGG R02534; MetaNetX MNXR104267

4. S-Adenosyl-L-methionine:catechol O-methyltransferase, EC 2.1.1.6
   S-Adenosyl-L-methionine + L-Adrenaline ⇌ H+ + S-Adenosyl-homocysteine + L-Metanephrine  (cytosol)
   KEGG R02920; MetaNetX MNXR107826

5. S-Adenosyl-L-methionine:catechol O-methyltransferase, EC 2.1.1.6
   S-Adenosyl-L-methionine + Homoprotocatechuate ⇌ H+ + S-Adenosyl-homocysteine + Homovanillate  (cytosol)
   KEGG R03304; MetaNetX MNXR108084

6. S-Adenosyl-L-methionine:catechol O-methyltransferase, EC 2.1.1.6
   S-Adenosyl-L-methionine + Dopamine ⇌ H+ + S-Adenosyl-homocysteine + 3-Methoxytyramine  (cytosol)
   KEGG R04301; MetaNetX MNXR97752

7. S-adenosyl-L-methionine:2-Hydroxyestrone O-methyltransferase, EC 2.1.1.6
   S-Adenosyl-L-methionine + 2-Hydroxyestrone ⇌ H+ + S-Adenosyl-homocysteine + 2-Methoxyestrone  (cytosol)
   KEGG R04762; MetaNetX MNXR103527

8. rxn03260, EC 2.1.1.6
   S-Adenosyl-L-methionine + 2-OH-Estradiol ⇌ H+ + S-Adenosyl-homocysteine + 2-Methoxyestradiol-17beta  (cytosol)
   KEGG R04764; MetaNetX MNXR103664

9. S-Adenosyl-L-methionine:catechol O-methyltransferase, EC 2.1.1.6
   S-Adenosyl-L-methionine + 3,4-Dihydroxyphenylethyleneglycol ⇌ H+ + S-Adenosyl-homocysteine + 3-Methoxy-4-hydroxyphenylethyleneglycol  (cytosol)
   KEGG R04881; MetaNetX MNXR109187

10. S-Adenosyl-L-methionine:catechol O-methyltransferase, EC 2.1.1.6
   S-Adenosyl-L-methionine + Dihydroxymandelic acid ⇌ H+ + S-Adenosyl-homocysteine + Vanillylmandelic acid  (cytosol)
   KEGG R04887; MetaNetX MNXR109193

11. 3,4-Dihydroxy-L-phenylalanine carboxy-lyase, EC 4.1.1.28, 4.1.1.25
   H+ + L-Dopa → CO2 + Dopamine  (cytosol)
   KEGG R02080; MetaNetX MNXR107302

Subsystem: betaxanthin biosynthesis